Histidine metabolism in Salmonella enterica subsp enterica serovar Agona str 10 A 05
Subsystem of AGORA2 Salmonella enterica subsp enterica serovar Agona str 10 A 05, a genome-scale metabolic model of Salmonella enterica subsp enterica serovar Agona str 10 A 05, version 2.01. It holds 19 reactions and 27 genes.

1. ATP phosphoribosyltransferase (ATPPRT), EC 2.4.2.17
   ATP + 5-Phospho-alpha-D-ribose 1-diphosphate => Diphosphate + 1-(5-Phosphoribosyl)-ATP  (cytosol)
   Genes: 1265679.3.3356_1.peg

2. phosphoribosyl-ATP pyrophosphatase (PRATPP), EC 3.6.1.31
   Water + 1-(5-Phosphoribosyl)-ATP => proton + Diphosphate + 1-(5-Phosphoribosyl)-AMP  (cytosol)
   Genes: 1265679.3.3349_5_4.peg

3. phosphoribosyl-AMP cyclohydrolase (PRAMPC), EC 3.5.4.19
   Water + 1-(5-Phosphoribosyl)-AMP => 1-(5-Phosphoribosyl)-5-[(5-phosphoribosylamino)methylideneamino]imidazole-4-carboxamide  (cytosol)
   Genes: 1265679.3.3349_5_4.peg

4. 1-(5-phosphoribosyl)-5-[(5-phosphoribosylamino)methylideneamino)imidazole-4-carboxamide isomerase (PRMICI), EC 5.3.1.16
   1-(5-Phosphoribosyl)-5-[(5-phosphoribosylamino)methylideneamino]imidazole-4-carboxamide <=> 5-[(5-phospho-1-deoxyribulos-1-ylamino)methylideneamino]-1-(5-phosphoribosyl)imidazole-4-carboxamide  (cytosol)
   Genes: 1265679.3.3351_6.peg

5. Imidazole-glycerol-3-phosphate synthase (IG3PS), EC 2.4.2.-
   L-glutamine + 5-[(5-phospho-1-deoxyribulos-1-ylamino)methylideneamino]-1-(5-phosphoribosyl)imidazole-4-carboxamide => 5-Amino-1-(5-Phospho-D-ribosyl)imidazole-4-carboxamide + D-erythro-1-(Imidazol-4-yl)glycerol 3-phosphate + L-glutamate + proton  (cytosol)
   Genes: 1265679.3.3352_7.peg

6. imidazoleglycerol-phosphate dehydratase (IGPDH), EC 4.2.1.19
   D-erythro-1-(Imidazol-4-yl)glycerol 3-phosphate => Water + 3-(Imidazol-4-yl)-2-oxopropyl phosphate  (cytosol)
   Genes: 1265679.3.3353_11_8.peg

7. Histidinol-phosphate aminotransferase (EC 2.6.1.9) (HSTPTr)
   2-Oxoglutarate + L-Histidinol phosphate <=> L-glutamate + 3-(Imidazol-4-yl)-2-oxopropyl phosphate  (cytosol)
   Genes: 1265679.3.3354_9.peg

8. histidinol-phosphatase (HISTP), EC 3.1.3.15
   Water + L-Histidinol phosphate => L-Histidinol + hydrogenphosphate  (cytosol)
   Genes: 1265679.3.3353_11_8.peg

9. histidinol dehydrogenase (HISTD), EC 1.1.1.23
   Water + L-Histidinol + 2 Nicotinamide adenine dinucleotide => 3 proton + L-histidine + 2 Nicotinamide adenine dinucleotide - reduced  (cytosol)
   Genes: 1265679.3.3355_15.peg

10. Histidase (HISD), EC 4.3.1.3
   L-histidine => Ammonium + Urocanate  (cytosol)
   Genes: WP_001095229.1 or SA10_RS25315

11. Urocanase (URCN), EC 4.2.1.49
   Water + Urocanate => 4-Imidazolone-5-propanoate  (cytosol)
   Genes: SA10_RS25320 or WP_001115217.1

12. Imidazolonepropionase (IZPN), EC 3.5.2.7
   4-Imidazolone-5-propanoate + Water => N-Formimidoyl-L-glutamate + proton  (cytosol)
   Genes: SA10_RS25335 or WP_001249477.1

13. formimidoylglutamase (FGLU), EC 3.5.3.8
   N-Formimidoyl-L-glutamate + Water + proton => Formamide + L-glutamate  (cytosol)
   Genes: SA10_RS25330 or SA10_RS27895

14. Histidine Decarboxylase (HISDC), EC 4.1.1.22, 4.1.1.28
   proton + L-histidine => Carbon dioxide + Histamine  (cytosol)
   Genes: WP_001005548.1 or SA10_RS23480

15. L-histidinol:NAD+ oxidoreductase (HISTDOX)
   L-Histidinol + Nicotinamide adenine dinucleotide <=> proton + L-Histidinal + Nicotinamide adenine dinucleotide - reduced  (cytosol)
   Genes: (WP_000009622.1 or SA10_RS21955) or (SA10_RS21955 or WP_000009622.1)

16. L-histidinal:NAD+ oxidoreductase (HISTLOX)
   Water + L-Histidinal + Nicotinamide adenine dinucleotide => 2 proton + L-histidine + Nicotinamide adenine dinucleotide - reduced  (cytosol)
   Genes: (WP_000009622.1 or SA10_RS21955) or (WP_000009622.1 or SA10_RS21955)

17. Imidazole Acetaldeyde Dehydrogenase (IMACTD), EC 1.2.1.3
   Water + imidazole-4-acetaldehyde + Nicotinamide adenine dinucleotide => 2 proton + imidazol-4-ylacetate + Nicotinamide adenine dinucleotide - reduced  (cytosol)
   Genes: WP_001075642.1 or WP_000985847.1 or WP_000153505.1 or WP_001097674.1 or WP_000183988.1 or SA10_RS09225

18. iad[c] amidohydrolase (INHINDH), EC 3.5.1.4
   Water + Indole-3-acetamide => indole-3-acetate + Ammonium  (cytosol)
   Genes: SA10_RS24610

19. N-Formyl-L-aspartate amidohydrolase (NFASPAH)
   Water + N-Formyl-L-aspartate <=> L-aspartate + Formate  (cytosol)
   Genes: SA10_RS20355

Genes: 1265679.3.3356_1.peg, SA10_RS25330, SA10_RS27895, WP_001095229.1, SA10_RS25315, WP_001005548.1, SA10_RS23480, 1265679.3.3355_15.peg, WP_000009622.1, SA10_RS21955, 1265679.3.3353_11_8.peg, 1265679.3.3354_9.peg, 1265679.3.3352_7.peg, WP_001075642.1, WP_000985847.1, WP_000153505.1, WP_001097674.1, WP_000183988.1, SA10_RS09225, SA10_RS24610, SA10_RS25335, WP_001249477.1, SA10_RS20355, 1265679.3.3349_5_4.peg, 1265679.3.3351_6.peg, SA10_RS25320, WP_001115217.1